Aquifex aeolicus VF5 (ModelSEED/ProjectNotebooks): Peptidoglycan biosynthesis
Organism: Aquifex aeolicus VF5
6 reactions and 4 genes.
The model file names no subsystems; reactions are grouped by the subsystem or pathway that their identifiers have in BiGG, VMH, KEGG or MetaCyc, so a group may be only a fragment of its pathway.

1. Undecaprenyl-diphosphate phosphohydrolase (rxn03901), EC 3.6.1.27
   Bactoprenyl diphosphate + H2O -> Phosphate + Undecaprenylphosphate + H+  (cytosol)
   Genes: peg_1523

2. UDPMurAc(oyl-L-Ala-D-gamma-Glu-L-Lys-D-Ala-D-Ala):undecaprenyl- (rxn03904), EC 2.7.8.13
   UDP-N-acetylmuramoyl-L-alanyl-D-glutamyl-6-carboxy-L-lysyl-D-alanyl- D-alanine + Undecaprenylphosphate <-> Undecaprenyl-diphospho-N-acetylmuramoyl-L-alanyl-D-glutamyl-meso-2-6-diaminopimeloyl-D-alanyl-D-alanine + UMP  (cytosol)
   Genes: peg_40

3. UDPMurAc(oyl-L-Ala-D-gamma-Glu-L-Lys-D-Ala-D-Ala):undecaprenyl- (rxn03903), EC 2.7.8.13
   UDPMurAc(oyl-L-Ala-D-gamma-Glu-L-Lys-D-Ala-D-Ala) + Undecaprenylphosphate <-> MurAc(oyl-L-Ala-D-gamma-Glu-L-Lys-D-Ala-D-Ala)-diphospho- undecaprenol + UMP  (cytosol)
   Genes: peg_40

4. UDP-N-acetylglucosamine-N-acetylmuramyl-(pentapeptide)pyrophosphoryl-undecaprenol N-acetylglucosamine transferase (rxn03933), EC 2.4.1.227
   UDP-N-acetylglucosamine + MurAc(oyl-L-Ala-D-gamma-Glu-L-Lys-D-Ala-D-Ala)-diphospho- undecaprenol <-> Undecaprenyl-diphospho-N-acetylmuramoyl-(N-acetylglucosamine)-L-alanyl-gamma-D-glutamyl-L-lysyl-D-alanyl-D-alanine + UDP  (cytosol)
   Genes: peg_817

5. Undecaprenyl-diphospho-N-acetylmuramoyl-(N-acetylglucosamine)- (rxn03407), EC 6.3.5.-
   Undecaprenyl-diphospho-N-acetylmuramoyl-(N-acetylglucosamine)-L-alanyl-gamma-D-glutamyl-L-lysyl-D-alanyl-D-alanine + ATP + NH3 -> ADP + Phosphate + Undecaprenyl-diphospho-N-acetylmuramoyl-(N-acetylglucosamine)-L-alanyl-D-isoglutaminyl-L-lysyl-D-alanyl-D-alanine + H+  (cytosol)
   Genes: peg_89

6. UDP-N-acetylglucosamine-N-acetylmuramyl-(pentapeptide)pyrophosphoryl-undecaprenol N-acetylglucosamine transferase (rxn03408), EC 2.4.1.227
   Undecaprenyl-diphospho-N-acetylmuramoyl-L-alanyl-D-glutamyl-meso-2-6-diaminopimeloyl-D-alanyl-D-alanine + UDP-N-acetylglucosamine <-> UDP + Undecaprenyl-diphospho-N-acetylmuramoyl--N-acetylglucosamine-L-ala-D-glu-meso-2-6-diaminopimeloyl-D-ala-D-ala  (cytosol)
   Genes: peg_817